# Cardiolipin Biosynthesis CL(10:0/15:0/a-17:0/22:0) (SMP0177985)

Organism: Homo sapiens
Category: Metabolite Pathway / Metabolic

## Summary
Cardiolipin (CL) is an important component of the inner mitochondrial membrane where it constitutes about 20% of the total lipid composition. It is essential for the optimal function of numerous enzymes that are involved in mitochondrial energy metabolism (Wikipedia). Cardiolipin biosynthesis occurs mainly in the mitochondria, but there also exists an alternative synthesis route for CDP-diacylglycerol that takes place in the endoplasmic reticulum. This second route may supplement this pathway. All membrane-localized enzymes are coloured dark green in the image. First, dihydroxyacetone phosphate (or glycerone phosphate) from glycolysis is used by the cytosolic enzyme glycerol-3-phosphate dehydrogenase [NAD(+)] to synthesize sn-glycerol 3-phosphate. Second, the mitochondrial outer membrane enzyme glycerol-3-phosphate acyltransferase esterifies an acyl-group to the sn-1 position of sn-glycerol 3-phosphate to form 1-acyl-sn-glycerol 3-phosphate (lysophosphatidic acid or LPA). Third, the enzyme 1-acyl-sn-glycerol-3-phosphate acyltransferase converts LPA into phosphatidic acid (PA or 1,2-diacyl-sn-glycerol 3-phosphate) by esterifying an acyl-group to the sn-2 position of the glycerol backbone. PA is then transferred to the inner mitochondrial membrane to continue cardiolipin synthesis. Fourth, magnesium-dependent phosphatidate cytidylyltransferase catalyzes the conversion of PA into CDP-diacylglycerol. Fifth, CDP-diacylglycerol--glycerol-3-phosphate 3-phosphatidyltransferase synthesizes phosphatidylglycerophosphate (PGP). Sixth, phosphatidylglycerophosphatase and protein-tyrosine phosphatase dephosphorylates PGP to form phosphatidylglycerol (PG). Last, cardiolipin synthase catalyzes the synthesis of cardiolipin by transferring a phosphatidyl group from a second CDP-diacylglycerol to PG. It requires a divalent metal cation cofactor.

## References
PMID 16678169, PMID 21173190, PMID 22409430, PMID 16460752, PMID 24549054, PMID 7772607, PMID 14702039, PMID 17974005